One subsystem of Lactobacillus plantarum strain SNU.Lp177 (Tjmoutinho/Lactobacillus), a genome-scale metabolic model of Lactiplantibacillus plantarum: 9 reactions and 11 genes.
The model file names no subsystems; reactions are grouped by the subsystem or pathway that their identifiers have in BiGG, VMH, KEGG or MetaCyc, so a group may be only a fragment of its pathway.

- ATP + Mevalonic acid ⇌ ADP + H+ + 5-phosphomevalonate in the cytosol. ATP:(R)-mevalonate 5-phosphotransferase (EC 2.7.1.36), encoded by 1590_._151_._peg_._2786 or 1590_._151_._peg_._3021.
- ATP + H+ + 5-phosphomevalonate ⇌ ADP + 5-diphosphomevalonate in the cytosol. ATP:(R)-5-phosphomevalonate phosphotransferase (EC 2.7.4.2), encoded by 1590_._151_._peg_._2788.
- ATP + 5-diphosphomevalonate → ADP + Phosphate + CO2 + Isopentenyldiphosphate in the cytosol. ATP:(R)-5-diphosphomevalonate carboxy-lyase (adding ATP; isopentenyl-diphosphate-forming) (EC 4.1.1.33), encoded by 1590_._151_._peg_._2787.
- Isopentenyldiphosphate + Farnesyldiphosphate → PPi + H+ + Geranylgeranyl diphosphate in the cytosol. trans,trans-Farnesyl-diphosphate:isopentenyl-diphosphate farnesyltranstransferase (EC 2.5.1.29), encoded by (1590_._151_._peg_._2970 or 1590_._151_._peg_._393) or 1590_._151_._peg_._2969.
- Isopentenyldiphosphate ⇌ DMAPP in the cytosol. Isopentenyl-diphosphate delta3-delta2-isomerase (EC 5.3.3.2), encoded by 1590_._151_._peg_._2789.
- Isopentenyldiphosphate + DMAPP → PPi + H+ + Geranyldiphosphate in the cytosol. Dimethylallyl-diphosphate:isopentenyl-diphosphate (EC 2.5.1.1), encoded by 1590_._151_._peg_._2009.
- Isopentenyldiphosphate + Geranyldiphosphate → PPi + H+ + Farnesyldiphosphate in the cytosol. Geranyl-diphosphate:isopentenyl-diphosphate geranyltrans-transferase (EC 2.5.1.10), encoded by 1590_._151_._peg_._2009 or 1590_._151_._peg_._2009.
- 8 Isopentenyldiphosphate + Farnesyldiphosphate ⇌ 8 PPi + 8 H+ + Bactoprenyl diphosphate in the cytosol. Undecaprenyl diphosphate synthase (EC 2.5.1.31), encoded by 1590_._151_._peg_._633.
- 2 NAD + CoA + Mevalonic acid ⇌ 2 NADH + 2 H+ + HMG-CoA in the cytosol. (R)-Mevalonate:NAD+ oxidoreductase (CoA-acetylating) (EC 1.1.1.88), encoded by 1590_._151_._peg_._1447.

Subsystem: Terpenoid backbone biosynthesis